A KEGG organism pathway
Organism: Mannheimia haemolytica M42548 (Prokaryotes > Bacteria > other Gammaproteobacteria > Mannheimia)
The steps and any description are KEGG's general ones. This genome's genes are matched to them by orthology.

[Reaction sequence 1]
1) Sedoheptulose 7-phosphate <=> D-glycero-beta-D-manno-Heptose 7-phosphate (R05645, EC 5.3.1.28). Catalysed by D-sedoheptulose 7-phosphate isomerase: gmhA2 (MHH_c18420).
2) D-glycero-beta-D-manno-Heptose 7-phosphate => D-glycero-beta-D-manno-Heptose 1,7-bisphosphate. ATP + D-glycero-beta-D-manno-Heptose 7-phosphate <=> ADP + D-glycero-beta-D-manno-Heptose 1,7-bisphosphate (R05646, EC 2.7.1.167). Catalysed by D-beta-D-heptose 7-phosphate kinase / D-beta-D-heptose 1-phosphate adenosyltransferase: rfaE (MHH_c14540).
3) D-glycero-beta-D-manno-Heptose 1,7-bisphosphate => D-glycero-beta-D-manno-Heptose 1-phosphate. D-glycero-beta-D-manno-Heptose 1,7-bisphosphate + H2O <=> D-glycero-beta-D-manno-Heptose 1-phosphate + Orthophosphate (R05647, EC 3.1.3.82). Catalysed by D-glycero-D-manno-heptose 1,7-bisphosphate phosphatase: gmhB (MHH_c14680).
4) D-glycero-beta-D-manno-Heptose 1-phosphate => ADP-D-glycero-beta-D-manno-heptose. ATP + D-glycero-beta-D-manno-Heptose 1-phosphate <=> Diphosphate + ADP-D-glycero-beta-D-manno-heptose (R05644, EC 2.7.7.70). Catalysed by D-beta-D-heptose 7-phosphate kinase / D-beta-D-heptose 1-phosphate adenosyltransferase: rfaE.
5) ADP-D-glycero-beta-D-manno-heptose <=> ADP-L-glycero-beta-D-manno-heptose (R05176, EC 5.1.3.20). Catalysed by ADP-L-glycero-D-manno-heptose 6-epimerase: rfaD (MHH_c03960).

[Reaction sequence 2]
1) D-Ribulose 5-phosphate <=> D-Arabinose 5-phosphate. D-Arabinose 5-phosphate <=> D-Ribulose 5-phosphate (R01530, EC 5.3.1.13). Catalysed by arabinose-5-phosphate isomerase: gutQ (MHH_c06600).
2) D-Arabinose 5-phosphate => 3-Deoxy-D-manno-octulosonate 8-phosphate. 3-Deoxy-D-manno-octulosonate 8-phosphate + Orthophosphate <=> Phosphoenolpyruvate + D-Arabinose 5-phosphate + H2O (R03254, EC 2.5.1.55). Catalysed by 2-dehydro-3-deoxyphosphooctonate aldolase (KDO 8-P synthase): kdsA (MHH_c28540).
3) 3-Deoxy-D-manno-octulosonate 8-phosphate => 3-Deoxy-D-manno-octulosonate. 3-Deoxy-D-manno-octulosonate 8-phosphate + H2O <=> 3-Deoxy-D-manno-octulosonate + Orthophosphate (R03350, EC 3.1.3.45). Catalysed by 3-deoxy-D-manno-octulosonate 8-phosphate phosphatase (KDO 8-P phosphatase): kdsC (MHH_c01370).
4) 3-Deoxy-D-manno-octulosonate => CMP-3-deoxy-D-manno-octulosonate. CTP + 3-Deoxy-D-manno-octulosonate <=> Diphosphate + CMP-3-deoxy-D-manno-octulosonate (R03351, EC 2.7.7.38). Catalysed by 3-deoxy-manno-octulosonate cytidylyltransferase (CMP-KDO synthetase): kdsB (MHH_c27670).

[Reaction sequence 3]
1) UDP-N-acetyl-alpha-D-glucosamine => N-Acetyl-D-mannosamine. UDP-N-acetyl-alpha-D-glucosamine + H2O <=> N-Acetyl-D-mannosamine + UDP (R00414, EC 3.2.1.183). Catalysed by UDP-N-acetylglucosamine 2-epimerase (hydrolysing): nnaA (MHH_c26650).
2) N-Acetyl-D-mannosamine => N-Acetylneuraminate. N-Acetylneuraminate + Orthophosphate <=> N-Acetyl-D-mannosamine + Phosphoenolpyruvate + H2O (R01804, EC 2.5.1.56). Catalysed by N-acetylneuraminate synthase: nnaB (MHH_c26670).
3) N-Acetylneuraminate <=> CMP-N-acetylneuraminate. CTP + N-Acetylneuraminate <=> Diphosphate + CMP-N-acetylneuraminate (R01117, EC 2.7.7.43). Catalysed by N-acylneuraminate cytidylyltransferase: nnaC (MHH_c26660).

[Reaction sequence 4]
1) UDP-N-acetyl-alpha-D-glucosamine <=> UDP-N-acetyl-D-mannosamine (R00420, EC 5.1.3.14). Catalysed by UDP-N-acetylglucosamine 2-epimerase (non-hydrolysing): wecB (MHH_c05360).
2) UDP-N-acetyl-D-mannosamine => UDP-N-acetyl-D-mannosaminouronate. UDP-N-acetyl-D-mannosamine + 2 NAD+ + H2O <=> UDP-N-acetyl-D-mannosaminouronate + 2 NADH + 2 H+ (R03317, EC 1.1.1.336). Catalysed by UDP-N-acetyl-D-mannosaminuronic acid dehydrogenase: wecC1 (MHH_c03490), wecC2 (MHH_c05370).

[Reaction sequence 5 (genes listed for only part of it)]
1) Sedoheptulose 7-phosphate <=> D-glycero-alpha-D-manno-Heptose 7-phosphate (R09769, EC 5.3.1.28). Catalysed by D-sedoheptulose 7-phosphate isomerase: gmhA2.
2) D-glycero-alpha-D-manno-Heptose 7-phosphate => D-glycero-alpha-D-manno-Heptose 1,7-bisphosphate. Reaction R09770. No gene is listed for this step.
3) D-glycero-alpha-D-manno-Heptose 1,7-bisphosphate => D-glycero-alpha-D-manno-Heptose 1-phosphate. D-glycero-alpha-D-manno-Heptose 1,7-bisphosphate + H2O <=> D-glycero-alpha-D-manno-Heptose 1-phosphate + Orthophosphate (R09771, EC 3.1.3.83). Catalysed by D-glycero-D-manno-heptose 1,7-bisphosphate phosphatase: gmhB.
4) D-glycero-alpha-D-manno-Heptose 1-phosphate => GDP-D-glycero-alpha-D-manno-heptose. Reaction R09772. No gene is listed for this step.

[Reaction sequence 6 (genes listed for only part of it)]
1) D-Glucose 1-phosphate => dTDP-glucose. Reaction R02328. No gene is listed for this step.
2) dTDP-glucose => dTDP-4-oxo-6-deoxy-D-glucose. dTDP-glucose <=> dTDP-4-oxo-6-deoxy-D-glucose + H2O (R06513, EC 4.2.1.46). Catalysed by dTDP-glucose 4,6-dehydratase: rffG (MHH_c09820).
3) dTDP-4-oxo-6-deoxy-D-glucose => dTDP-4-amino-4,6-dideoxy-D-galactose. Reaction R04438. No gene is listed for this step.
4) dTDP-4-amino-4,6-dideoxy-D-galactose => dTDP-4-acetamido-4,6-dideoxy-alpha-D-galactose. Acetyl-CoA + dTDP-4-amino-4,6-dideoxy-D-galactose <=> CoA + dTDP-4-acetamido-4,6-dideoxy-alpha-D-galactose (R10142, EC 2.3.1.210). Catalysed by dTDP-4-amino-4,6-dideoxy-D-galactose acyltransferase: MHH_c03480.

[Further reactions]
* N-Acetyl-D-mannosamine => N-Acetyl-D-mannosamine 6-phosphate. ATP + N-Acetyl-D-mannosamine <=> ADP + N-Acetyl-D-mannosamine 6-phosphate (R02705, EC 2.7.1.60). Catalysed by N-acylmannosamine kinase: nanK (MHH_c06040).
* N-Acetyl-D-mannosamine 6-phosphate <=> N-Acetylneuraminate 9-phosphate. N-Acetylneuraminate 9-phosphate + Orthophosphate <=> N-Acetyl-D-mannosamine 6-phosphate + Phosphoenolpyruvate + H2O (R04435, EC 2.5.1.56). Catalysed by N-acetylneuraminate synthase: nnaB.
* N-Glycoloyl-neuraminate <=> CMP-N-glycoloylneuraminate. CTP + N-Glycoloyl-neuraminate <=> Diphosphate + CMP-N-glycoloylneuraminate (R04215, EC 2.7.7.43). Catalysed by N-acylneuraminate cytidylyltransferase: nnaC.
* N-Acetylneuraminate => N-Acetyl-D-mannosamine. N-Acetylneuraminate <=> N-Acetyl-D-mannosamine + Pyruvate (R01811, EC 4.1.3.3). Catalysed by N-acetylneuraminate lyase: nanA (MHH_c06030).
* D-Glucose 1-phosphate <=> UDP-glucose. UTP + D-Glucose 1-phosphate <=> Diphosphate + UDP-glucose (R00289, EC 2.7.7.9). Catalysed by UTP--glucose-1-phosphate uridylyltransferase: galU (MHH_c19140).
* N-Acetyl-alpha-D-glucosamine 1-phosphate => UDP-N-acetyl-alpha-D-glucosamine. UTP + N-Acetyl-alpha-D-glucosamine 1-phosphate <=> Diphosphate + UDP-N-acetyl-alpha-D-glucosamine (R00416, EC 2.7.7.23). Catalysed by bifunctional UDP-N-acetylglucosamine pyrophosphorylase / glucosamine-1-phosphate N-acetyltransferase: glmU (MHH_c21970).

This pathway is O-Antigen nucleotide sugar biosynthesis - Mannheimia haemolytica M42548.
KEGG pathway mhx00541
Class: Metabolism > Glycan biosynthesis and metabolism

[Modules complete in this genome]
* CMP-KDO biosynthesis, ribulose-5P => CMP-KDO (M00063)
* ADP-LDmanHep biosynthesis, sedoheptulose-7P => ADP-LDmanHep (M00064)
* CMP-Neu5Ac biosynthesis, bacteria, UDP-GlcNAc => CMP-Neu5Ac (M00922)
* UDP-ManNAcA biosynthesis, UDP-GlcNAc => UDP-ManNAcA (M01014)
